Lactobacillus fermentum strain NCDC 400 (Tjmoutinho/Lactobacillus): Pyruvate metabolism
Organism: Limosilactobacillus fermentum
7 reactions and 15 genes.
The model file names no subsystems; reactions are grouped by the subsystem or pathway that their identifiers have in BiGG, VMH, KEGG or MetaCyc, so a group may be only a fragment of its pathway.

- 2 Cytochrome c3+ + D-Lactate <-> Pyruvate + 2 H+ + 2 Cytochrome c2+ in the cytosol. (R)-Lactate:ferricytochrome-c 2-oxidoreductase (EC 1.1.2.4), encoded by 1613_._168_._peg_._131 or 1613_._168_._peg_._168 or 1613_._168_._peg_._187.
- NAD + D-Lactate <-> NADH + Pyruvate + H+ in the cytosol. (R)-Lactate:NAD+ oxidoreductase (EC 1.1.1.28), encoded by (1613_._168_._peg_._131 or 1613_._168_._peg_._168 or 1613_._168_._peg_._187) or (1613_._168_._peg_._131 or 1613_._168_._peg_._168 or 1613_._168_._peg_._187).
- 2 Cytochrome c3+ + L-Lactate <-> Pyruvate + 2 H+ + 2 Cytochrome c2+ in the cytosol. (S)-Lactate:ferricytochrome-c 2-oxidoreductase (EC 1.1.2.3), encoded by 1613_._168_._peg_._1159 or 1613_._168_._peg_._1742 or 1613_._168_._peg_._1815 or 1613_._168_._peg_._1816 or 1613_._168_._peg_._266 or 1613_._168_._peg_._511 or 1613_._168_._peg_._972.
- Oxaloacetate + H+ -> CO2 + Pyruvate in the cytosol. oxaloacetate carboxy-lyase (pyruvate-forming) (EC 1.1.1.38, 1.1.1.40, 4.1.1.112), encoded by 1613_._168_._peg_._1018.
- NAD + L-Malate -> NADH + CO2 + Pyruvate in the cytosol. (S)-malate:NAD+ oxidoreductase (decarboxylating) (EC 1.1.1.38, 1.1.1.39), encoded by 1613_._168_._peg_._1179.
- PPi + Acetate <-> Phosphate + Acetylphosphate in the cytosol. diphosphate:acetate phosphotransferase (EC 2.7.2.12), encoded by 1613_._168_._peg_._1436.
- NADP + L-Malate -> NADPH + CO2 + Pyruvate in the cytosol. (S)-Malate:NADP+ oxidoreductase(oxaloacetate-decarboxylating) (EC 1.1.1.40), encoded by 1613_._168_._peg_._1596 or 1613_._168_._peg_._1766.

Genes: 1613_._168_._peg_._131, 1613_._168_._peg_._168, 1613_._168_._peg_._187, 1613_._168_._peg_._1018, 1613_._168_._peg_._1159, 1613_._168_._peg_._1742, 1613_._168_._peg_._1815, 1613_._168_._peg_._1816, 1613_._168_._peg_._266, 1613_._168_._peg_._511, 1613_._168_._peg_._972, 1613_._168_._peg_._1179, 1613_._168_._peg_._1436, 1613_._168_._peg_._1596, 1613_._168_._peg_._1766